Pathway: Metabolic pathways - Nitrosospira multiformis (part 6 of 6)
KEGG pathway nmu01100
Organism: Nitrosospira multiformis (Prokaryotes > Bacteria > Betaproteobacteria > Nitrosospira)
Genes are placed on KEGG's reference pathway by orthology. The organism may not use every step.

Further reactions
  5-Dehydro-4-deoxy-D-glucarate <=> 2-Hydroxy-3-oxopropanoate. 5-Dehydro-4-deoxy-D-glucarate <=> Pyruvate + 2-Hydroxy-3-oxopropanoate (R02754, EC 4.1.2.20). Catalysed by 2-dehydro-3-deoxyglucarate aldolase: Nmul_A0429.
  O-Succinyl-L-homoserine <=> L-Homocysteine. O-Succinyl-L-homoserine + Hydrogen sulfide <=> L-Homocysteine + Succinate (R01288, EC 2.5.1.-). Catalysed by O-succinylhomoserine sulfhydrylase: Nmul_A1905.
  3-Hydroxyanthranilate <=> Cinnavalininate. 2 3-Hydroxyanthranilate + 4 Oxygen <=> Cinnavalininate + 2 Superoxide + 2 Hydrogen peroxide + 2 H+ (R02670, EC 1.11.1.6). Catalysed by catalase: Nmul_A1515.
  Nicotinate D-ribonucleotide <=> Nicotinate. Nicotinate D-ribonucleotide + Diphosphate + ADP + Orthophosphate <=> Nicotinate + 5-Phospho-alpha-D-ribose 1-diphosphate + ATP + H2O + H+ (R01724, EC 6.3.4.21). Catalysed by nicotinate phosphoribosyltransferase: Nmul_A0907.
  Nicotinate <=> Nicotinamide. Nicotinamide + H2O <=> Nicotinate + Ammonia (R01268, EC 3.5.1.19). Catalysed by nicotinamidase/pyrazinamidase: Nmul_A0906.
  Nicotinate D-ribonucleotide <=> Nicotinate D-ribonucleoside. Nicotinate D-ribonucleotide + H2O <=> Nicotinate D-ribonucleoside + Orthophosphate (R03346, EC 3.1.3.5). Catalysed by 5'/3'-nucleotidase: Nmul_A0495.
  NAD+ <=> NADP+. ATP + NAD+ <=> ADP + NADP+ (R00104, EC 2.7.1.23). Catalysed by NAD+ kinase: Nmul_A2422.
  NAD+ <=> NADP+. NADPH + NAD+ + H+ <=> NADP+ + NADH + H+ (R13176, EC 7.1.1.1). Catalysed by proton-translocating NAD(P)+ transhydrogenase subunit alpha: Nmul_A1151, Nmul_A1152; proton-translocating NAD(P)+ transhydrogenase subunit beta: Nmul_A1153.
  dGDP <=> dGTP. dGTP + Pyruvate <=> dGDP + Phosphoenolpyruvate (R01858, EC 2.7.1.40). Catalysed by pyruvate kinase: Nmul_A0385, Nmul_A1507.
  dGDP <=> dGMP. ATP + dGMP <=> ADP + dGDP (R02090, EC 2.7.4.8). Catalysed by guanylate kinase: Nmul_A0052.
  dCDP <=> dCMP. ATP + dCMP <=> ADP + dCDP (R01665, EC 2.7.4.25). Catalysed by CMP/dCMP kinase: Nmul_A2070.
  1,4-beta-D-Mannan <=> D-Mannose. 1,4-beta-D-Mannan + (n-1) H2O <=> n D-Mannose (R01332, EC 3.2.1.78). Catalysed by mannan endo-1,4-beta-mannosidase: Nmul_A2048.
  L-Alanine <=> Pyruvate. L-Alanine + NAD+ + H2O <=> Pyruvate + Ammonia + NADH + H+ (R00396, EC 1.4.1.1). Catalysed by alanine dehydrogenase: Nmul_A1155.
  L-Alanine <=> D-Alanine (R00401, EC 5.1.1.1). Catalysed by alanine racemase: Nmul_A2115.
  D-Arginine <=> 5-Guanidino-2-oxopentanoate. D-Arginine + 2-Oxo acid <=> 5-Guanidino-2-oxopentanoate + D-Amino acid (R02924, EC 2.6.1.21). Catalysed by D-alanine transaminase: Nmul_A1990.
  Indole <=> L-Tryptophan. L-Serine + Indole <=> L-Tryptophan + H2O (R00674, EC 4.2.1.20). Catalysed by tryptophan synthase alpha chain: Nmul_A1911; tryptophan synthase beta chain: Nmul_A1912.
  O-Phospho-L-serine <=> L-Cysteine. O-Phospho-L-serine + Hydrogen sulfide <=> L-Cysteine + Orthophosphate (R07274, EC 2.5.1.47). Catalysed by cysteine synthase: Nmul_A2072.
  dTTP <=> dTMP. dTTP + H2O <=> dTMP + Diphosphate (R11323, EC 3.6.1.-). Catalysed by nucleoside triphosphate pyrophosphatase: Nmul_A0363.
  Thymidine <=> dTMP. dTMP + H2O <=> Thymidine + Orthophosphate (R01569, EC 3.1.3.5). Catalysed by 5'/3'-nucleotidase: Nmul_A0495.
  7,8-Diaminononanoate <=> 8-Amino-7-(carboxyamino)nonanoate. 7,8-Diaminononanoate + CO2 <=> 8-Amino-7-(carboxyamino)nonanoate (R12933, EC 6.3.3.3). Catalysed by dethiobiotin synthetase: Nmul_A1133.
  3-Hydroxypimeloyl-CoA <=> 3-Oxopimeloyl-CoA. 3-Hydroxypimeloyl-CoA + NAD+ <=> 3-Oxopimeloyl-CoA + NADH + H+ (R05305, EC 1.1.1.35). Catalysed by 3-hydroxyacyl-CoA dehydrogenase: Nmul_A0097.
  3-Oxopimeloyl-CoA <=> Glutaryl-CoA. 3-Oxopimeloyl-CoA + CoA <=> Glutaryl-CoA + Acetyl-CoA (R05586, EC 2.3.1.16). Catalysed by acetyl-CoA acyltransferase: Nmul_A0098.
  Biotin <=> Biotinyl-5'-AMP. ATP + Biotin <=> Diphosphate + Biotinyl-5'-AMP (R01074, EC 6.3.4.15). Catalysed by BirA family transcriptional regulator, biotin operon repressor / biotin---[acetyl-CoA-carboxylase] ligase: Nmul_A2082.
  Biotinyl-5'-AMP <=> Holo-[carboxylase]. Biotinyl-5'-AMP + Apo-[carboxylase] <=> AMP + Holo-[carboxylase] (R05145, EC 6.3.4.15). Catalysed by BirA family transcriptional regulator, biotin operon repressor / biotin---[acetyl-CoA-carboxylase] ligase: Nmul_A2082.
  Urea <=> Urea-1-carboxylate. ATP + Urea + HCO3- <=> ADP + Orthophosphate + Urea-1-carboxylate (R00774, EC 6.3.4.6). Catalysed by urea/guanidine carboxylase: Nmul_A0943.
  Urea-1-carboxylate <=> CO2. Urea-1-carboxylate + H2O <=> 2 CO2 + 2 Ammonia (R00005, EC 3.5.1.54). Catalysed by allophanate hydrolase: Nmul_A0944.
  Urea <=> HCO3-. Urea + 2 H2O <=> HCO3- + 2 Ammonia (R13420, EC 3.5.1.5). Catalysed by urease subunit alpha: Nmul_A1241; urease subunit beta: Nmul_A1240; urease subunit gamma: Nmul_A1239.
  HCO3- <=> CO2. HCO3- + H+ <=> CO2 + H2O (R10092, EC 4.2.1.1). Catalysed by carbonic anhydrase: Nmul_A0461, Nmul_A0465.
  Starch <=> Dextrin. Starch <=> Dextrin + Maltose (R02112, EC 3.2.1.1). Catalysed by maltose alpha-D-glucosyltransferase / alpha-amylase: Nmul_A1404.
  Maltodextrin <=> Maltose. Maltodextrin + H2O <=> Maltose (R11262, EC 3.2.1.1). Catalysed by maltose alpha-D-glucosyltransferase / alpha-amylase: Nmul_A1404.
  Maltose <=> alpha,alpha-Trehalose (R01557, EC 5.4.99.16). Catalysed by maltose alpha-D-glucosyltransferase / alpha-amylase: Nmul_A1404.
  Maltose <=> D-Glucose. Amylose + n D-Glucose <=> n Maltose (R05196, EC 2.4.1.25). Catalysed by 4-alpha-glucanotransferase: Nmul_A1402.
  S-Adenosyl-L-homocysteine <=> S-Inosyl-L-homocysteine. S-Adenosyl-L-homocysteine + H2O <=> S-Inosyl-L-homocysteine + Ammonia (R00193, EC 3.5.4.28). Catalysed by 5-methylthioadenosine/S-adenosylhomocysteine deaminase: Nmul_A2187.
  7,8-Dihydrobiopterin <=> Biopterin. 7,8-Dihydrobiopterin + NADP+ <=> Biopterin + NADPH + H+ (R12644, EC 1.5.1.33). Catalysed by pteridine reductase: Nmul_A0336.
  Tetrahydrobiopterin <=> Biopterin. Tetrahydrobiopterin + 2 NADP+ <=> Biopterin + 2 NADPH + 2 H+ (R01812, EC 1.5.1.33). Catalysed by pteridine reductase: Nmul_A0336.
  4a-Hydroxytetrahydrobiopterin <=> Dihydrobiopterin. 4a-Hydroxytetrahydrobiopterin <=> Dihydrobiopterin + H2O (R04734, EC 4.2.1.96). Catalysed by 4a-hydroxytetrahydrobiopterin dehydratase: Nmul_A0712.
  Tetrahydrobiopterin <=> 7,8-Dihydrobiopterin. Tetrahydrobiopterin + NADP+ <=> 7,8-Dihydrobiopterin + NADPH + H+ (R11765, EC 1.5.1.3, 1.5.1.33). Catalysed by dihydrofolate reductase: Nmul_A1963; pteridine reductase: Nmul_A0336.
  O-Acetyl-L-serine <=> S-Sulfo-L-cysteine. O-Acetyl-L-serine + Thiosulfate <=> S-Sulfo-L-cysteine + Acetate (R03132, EC 2.5.1.144). Catalysed by S-sulfo-L-cysteine synthase (O-acetyl-L-serine-dependent): Nmul_A2221.
  3-Dehydrosphinganine <=> Oxidized ceramide. 3-Dehydrosphinganine + Acyl-CoA <=> Oxidized ceramide + CoA (R13552, EC 2.3.1.-). Catalysed by bacterial ceramide synthase: Nmul_A0400.
  Reduced FMN <=> Prenylated FMNH2. Dimethylallyl phosphate + Reduced FMN <=> Prenylated FMNH2 + Orthophosphate (R11225, EC 2.5.1.129). Catalysed by flavin prenyltransferase: Nmul_A0080.
  S-(Hydroxymethyl)glutathione <=> S-Formylglutathione. S-(Hydroxymethyl)glutathione + NAD+ <=> S-Formylglutathione + NADH + H+ (R06983, EC 1.1.1.284). Catalysed by S-(hydroxymethyl)glutathione dehydrogenase / alcohol dehydrogenase: Nmul_A2272.
  S-Formylglutathione <=> Formate. S-Formylglutathione + H2O <=> Formate + Glutathione (R00527, EC 3.1.2.12). Catalysed by S-formylglutathione hydrolase: Nmul_A2273.
  Methylamine <=> N-Methyl-L-glutamate. Methylamine + L-Glutamate <=> Ammonia + N-Methyl-L-glutamate (R01586, EC 2.1.1.21). Catalysed by methylamine---glutamate N-methyltransferase subunit C: Nmul_A1804.
  Propanoate <=> Propanoyl-CoA. ATP + Propanoate + CoA <=> AMP + Diphosphate + Propanoyl-CoA (R00925, EC 6.2.1.1). Catalysed by acetyl-CoA synthetase: Nmul_A1867, Nmul_A1868.
  Propanoate <=> Propanoyl phosphate. ATP + Propanoate <=> ADP + Propanoyl phosphate (R01353, EC 2.7.2.1). Catalysed by acetate kinase: Nmul_A0992.
  D-Tagatose 6-phosphate <=> D-Tagatose 1,6-bisphosphate. D-Tagatose 6-phosphate + ATP <=> D-Tagatose 1,6-bisphosphate + ADP (R03236, EC 2.7.1.11). Catalysed by ATP-dependent phosphofructokinase / diphosphate-dependent phosphofructokinase: Nmul_A0740.
  myo-Inositol 4-phosphate <=> myo-Inositol. myo-Inositol 4-phosphate + H2O <=> myo-Inositol + Orthophosphate (R01186, EC 3.1.3.25). Catalysed by myo-inositol-1(or 4)-monophosphatase: Nmul_A0377, Nmul_A0672, Nmul_A1789.
  3,4-Dihydroxymandelaldehyde <=> 3,4-Dihydroxyphenylethyleneglycol. 3,4-Dihydroxyphenylethyleneglycol + NAD+ <=> 3,4-Dihydroxymandelaldehyde + NADH + H+ (R04880, EC 1.1.1.1). Catalysed by S-(hydroxymethyl)glutathione dehydrogenase / alcohol dehydrogenase: Nmul_A2272; alcohol dehydrogenase, propanol-preferring: Nmul_A1937.
  L-Glutamate 5-semialdehyde <=> L-Glutamate. L-Glutamate 5-semialdehyde + NAD+ + H2O <=> L-Glutamate + NADH + H+ (R00245, EC 1.2.1.88). Catalysed by RHH-type transcriptional regulator, proline utilization regulon repressor / proline dehydrogenase / delta 1-pyrroline-5-carboxylate dehydrogenase: Nmul_A1546.
  sn-Glycerol 3-phosphate <=> Glycerone phosphate. sn-Glycerol 3-phosphate + NAD+ <=> Glycerone phosphate + NADH + H+ (R00842, EC 1.1.1.94). Catalysed by glycerol-3-phosphate dehydrogenase (NAD(P)+): Nmul_A1126.
  sn-Glycerol 3-phosphate <=> Glycerone phosphate. sn-Glycerol 3-phosphate + NADP+ <=> Glycerone phosphate + NADPH + H+ (R00844, EC 1.1.1.94). Catalysed by glycerol-3-phosphate dehydrogenase (NAD(P)+): Nmul_A1126.
  sn-Glycerol 3-phosphate <=> Glycerone phosphate. sn-Glycerol 3-phosphate + FAD <=> Glycerone phosphate + FADH2 (R00848, EC 1.1.5.3). Catalysed by glycerol-3-phosphate dehydrogenase subunit C: Nmul_A1846.
  sn-Glycerol 3-phosphate <=> 1-Acyl-sn-glycerol 3-phosphate. Acyl phosphate + sn-Glycerol 3-phosphate <=> 1-Acyl-sn-glycerol 3-phosphate + Orthophosphate (R12241, EC 2.3.1.275). Catalysed by acyl phosphate:glycerol-3-phosphate acyltransferase: Nmul_A2062.
  Phosphatidylethanolamine <=> Phosphatidate. Phosphatidylethanolamine + H2O <=> Ethanolamine + Phosphatidate (R02051, EC 3.1.4.4). Catalysed by phospholipase D1/2: Nmul_A1523.
  CDP-diacylglycerol <=> Phosphatidylglycerophosphate. CDP-diacylglycerol + sn-Glycerol 3-phosphate <=> CMP + Phosphatidylglycerophosphate (R01801, EC 2.7.8.5). Catalysed by CDP-diacylglycerol---glycerol-3-phosphate 3-phosphatidyltransferase: Nmul_A1272.
  Phosphatidylglycerophosphate <=> Phosphatidylglycerol. Phosphatidylglycerophosphate + H2O <=> Phosphatidylglycerol + Orthophosphate (R02029, EC 3.1.3.27). Catalysed by phosphatidylglycerophosphatase A: Nmul_A0014.
  Cardiolipin <=> Phosphatidylglycerol. 2 Phosphatidylglycerol <=> Cardiolipin + Glycerol (R07390, EC 2.7.8.-). Catalysed by cardiolipin synthase A/B: Nmul_A1712.
  D-Glucose 6-phosphate <=> D-Glucose. ATP + D-Glucose <=> ADP + D-Glucose 6-phosphate (R00299, EC 2.7.1.2). Catalysed by glucokinase: Nmul_A1872.
  D-Glucose 6-phosphate <=> D-Fructose 6-phosphate (R00771, EC 5.3.1.9). Catalysed by glucose-6-phosphate isomerase: Nmul_A0469.
  D-Ornithine <=> 5-Amino-2-oxopentanoic acid. D-Ornithine + 2-Oxo acid <=> 5-Amino-2-oxopentanoic acid + D-Amino acid (R02459, EC 2.6.1.21). Catalysed by D-alanine transaminase: Nmul_A1990.
  Cys-Gly <=> Glycine + L-Cysteine. Cys-Gly + H2O <=> L-Cysteine + Glycine (R00899, EC 3.4.11.1, 3.4.11.2). Catalysed by leucyl aminopeptidase: Nmul_A0746, Nmul_A1961; aminopeptidase N: Nmul_A2381.
  R-S-Cysteinylglycine <=> S-Substituted L-cysteine. R-S-Cysteinylglycine + H2O <=> S-Substituted L-cysteine + Glycine (R04951, EC 3.4.11.1, 3.4.11.2). Catalysed by leucyl aminopeptidase: Nmul_A0746, Nmul_A1961; aminopeptidase N: Nmul_A2381.
  L-Asparagine <=> L-Aspartate. L-Asparagine + H2O <=> L-Aspartate + Ammonia (R00485, EC 3.5.1.1). Catalysed by L-asparaginase / beta-aspartyl-peptidase: Nmul_A2166.
  L-Asparagine <=> L-Aspartate. ATP + L-Aspartate + L-Glutamine + H2O <=> AMP + Diphosphate + L-Asparagine + L-Glutamate (R00578, EC 6.3.5.4). Catalysed by asparagine synthase (glutamine-hydrolysing): Nmul_A2519, Nmul_A2668.
  ITP <=> IMP. ITP + H2O <=> IMP + Diphosphate (R00720, EC 3.6.1.66). Catalysed by XTP/dITP diphosphohydrolase: Nmul_A0067.
  ITP <=> IDP. ATP + IDP <=> ADP + ITP (R00722, EC 2.7.4.6). Catalysed by nucleoside-diphosphate kinase: Nmul_A2380.
  Ethanol <=> Acetaldehyde. Ethanol + NADP+ <=> Acetaldehyde + NADPH + H+ (R00746, EC 1.1.1.2). Catalysed by alcohol/geraniol dehydrogenase (NADP+): Nmul_A1400.
  Ethanol <=> Acetaldehyde. Ethanol + NAD+ <=> Acetaldehyde + NADH + H+ (R00754, EC 1.1.1.1). Catalysed by S-(hydroxymethyl)glutathione dehydrogenase / alcohol dehydrogenase: Nmul_A2272; alcohol dehydrogenase, propanol-preferring: Nmul_A1937.
  Sucrose 6'-phosphate <=> UDP-glucose. UDP-glucose + D-Fructose 6-phosphate <=> UDP + Sucrose 6'-phosphate (R00766, EC 2.4.1.14). Catalysed by sucrose-phosphate synthase: Nmul_A2267.
  Dolichyl phosphate D-mannose <=> GDP-mannose + Dolichyl phosphate. GDP-mannose + Dolichyl phosphate <=> GDP + Dolichyl phosphate D-mannose (R01009, EC 2.4.1.83). Catalysed by dolichol-phosphate mannosyltransferase: Nmul_A0277, Nmul_A1764.
  ADP-ribose <=> D-Ribose 5-phosphate. ADP-ribose + H2O <=> AMP + D-Ribose 5-phosphate (R01054, EC 3.6.1.13, 3.6.1.-). Catalysed by ADP-ribose diphosphatase: Nmul_A2233.
  O-Acetyl-L-homoserine <=> L-Homocysteine. O-Acetyl-L-homoserine + Hydrogen sulfide <=> L-Homocysteine + Acetate (R01287, EC 2.5.1.49). Catalysed by O-acetylhomoserine (thiol)-lyase: Nmul_A1497.
  Acyl-[acyl-carrier protein] <=> trans-2,3-Dehydroacyl-[acyl-carrier protein]. Acyl-[acyl-carrier protein] + NADP+ <=> trans-2,3-Dehydroacyl-[acyl-carrier protein] + NADPH + H+ (R01404, EC 1.3.1.10). Catalysed by enoyl-[acyl-carrier protein] reductase I: Nmul_A2335.
  Cob(I)alamin <=> Cobamide coenzyme. ATP + Cob(I)alamin <=> Triphosphate + Cobamide coenzyme (R01492, EC 2.5.1.17). Catalysed by cob(I)alamin adenosyltransferase: Nmul_A2656.
  Deoxycytidine <=> dCMP. dCMP + H2O <=> Deoxycytidine + Orthophosphate (R01664, EC 3.1.3.5). Catalysed by 5'/3'-nucleotidase: Nmul_A0495.
  (R)-S-Lactoylglutathione <=> (R)-Lactate. (R)-S-Lactoylglutathione + H2O <=> Glutathione + (R)-Lactate (R01736, EC 3.1.2.6). Catalysed by hydroxyacylglutathione hydrolase: Nmul_A1621.
  O-Acetyl-L-homoserine <=> L-Homoserine. Acetyl-CoA + L-Homoserine <=> CoA + O-Acetyl-L-homoserine (R01776, EC 2.3.1.31). Catalysed by homoserine O-acetyltransferase/O-succinyltransferase: Nmul_A0221.
  O-Acetyl-L-homoserine <=> L-Homocysteine. O-Acetyl-L-homoserine + Thiosulfate + Thioredoxin + H+ <=> L-Homocysteine + Sulfite + Thioredoxin disulfide + Acetate (R02026). Catalysed by O-acetylhomoserine (thiol)-lyase: Nmul_A1497.
  Nicotinamide-beta-riboside <=> Nicotinamide D-ribonucleotide. Nicotinamide D-ribonucleotide + H2O <=> Nicotinamide-beta-riboside + Orthophosphate (R02323, EC 3.1.3.5). Catalysed by 5'/3'-nucleotidase: Nmul_A0495.
  Nicotinamide D-ribonucleotide <=> NAD+. ATP + Nicotinamide D-ribonucleotide <=> Diphosphate + NAD+ (R00137, EC 2.7.7.18). Catalysed by nicotinate-nucleotide adenylyltransferase: Nmul_A0360.
  Nicotinamide D-ribonucleotide <=> Nicotinate D-ribonucleotide. Nicotinamide D-ribonucleotide + H2O <=> Nicotinate D-ribonucleotide + Ammonia (R02322, EC 3.5.1.42). Catalysed by nicotinamide-nucleotide amidase: Nmul_A0015.
  Deoxyuridine <=> dUMP. dUMP + H2O <=> Deoxyuridine + Orthophosphate (R02102, EC 3.1.3.5). Catalysed by 5'/3'-nucleotidase: Nmul_A0495.
  (R)-S-Lactoylglutathione <=> Methylglyoxal. (R)-S-Lactoylglutathione <=> Glutathione + Methylglyoxal (R02530, EC 4.4.1.5). Catalysed by lactoylglutathione lyase: Nmul_A2625.
  beta-D-Fructose 6-phosphate <=> alpha-D-Glucose 6-phosphate. alpha-D-Glucose 6-phosphate <=> beta-D-Fructose 6-phosphate (R02740, EC 5.3.1.9). Catalysed by glucose-6-phosphate isomerase: Nmul_A0469.
  3-Oxoacyl-[acyl-carrier protein] <=> (3R)-3-Hydroxyacyl-[acyl-carrier protein]. (3R)-3-Hydroxyacyl-[acyl-carrier protein] + NADP+ <=> 3-Oxoacyl-[acyl-carrier protein] + NADPH + H+ (R02767, EC 1.1.1.100). Catalysed by 3-oxoacyl-[acyl-carrier protein] reductase: Nmul_A1074, Nmul_A1378, Nmul_A2308.
  (3R)-3-Hydroxyacyl-[acyl-carrier protein] <=> trans-2,3-Dehydroacyl-[acyl-carrier protein]. (3R)-3-Hydroxyacyl-[acyl-carrier protein] <=> trans-2,3-Dehydroacyl-[acyl-carrier protein] + H2O (R10208, EC 4.2.1.59). Catalysed by 3-hydroxyacyl-[acyl-carrier-protein] dehydratase: Nmul_A0667.
  UDP-N-acetylmuramoyl-L-alanine <=> UDP-N-acetylmuramoyl-L-alanyl-D-glutamate. ATP + UDP-N-acetylmuramoyl-L-alanine + D-Glutamate <=> ADP + Orthophosphate + UDP-N-acetylmuramoyl-L-alanyl-D-glutamate (R02783, EC 6.3.2.9). Catalysed by UDP-N-acetylmuramoylalanine--D-glutamate ligase: Nmul_A2496.
  UDP-N-acetylmuramoyl-L-alanyl-gamma-D-glutamyl-L-lysine <=> UDPMurNAc(oyl-L-Ala-D-gamma-Glu-L-Lys-D-Ala-D-Ala). ATP + UDP-N-acetylmuramoyl-L-alanyl-gamma-D-glutamyl-L-lysine + D-Alanyl-D-alanine <=> ADP + Orthophosphate + UDPMurNAc(oyl-L-Ala-D-gamma-Glu-L-Lys-D-Ala-D-Ala) (R04573, EC 6.3.2.10). Catalysed by UDP-N-acetylmuramoyl-tripeptide--D-alanyl-D-alanine ligase: Nmul_A2498.
  UDPMurNAc(oyl-L-Ala-D-gamma-Glu-L-Lys-D-Ala-D-Ala) <=> MurAc(oyl-L-Ala-D-gamma-Glu-L-Lys-D-Ala-D-Ala)-diphospho-undecaprenol. UDPMurNAc(oyl-L-Ala-D-gamma-Glu-L-Lys-D-Ala-D-Ala) + di-trans,poly-cis-Undecaprenyl phosphate <=> UMP + MurAc(oyl-L-Ala-D-gamma-Glu-L-Lys-D-Ala-D-Ala)-diphospho-undecaprenol (R05629, EC 2.7.8.13). Catalysed by phospho-N-acetylmuramoyl-pentapeptide-transferase: Nmul_A2497.
  MurAc(oyl-L-Ala-D-gamma-Glu-L-Lys-D-Ala-D-Ala)-diphospho-undecaprenol <=> Undecaprenyl-diphospho-N-acetylmuramoyl-(N-acetylglucosamine)-L-alanyl-gamma-D-glutamyl-L-lysyl-D-alanyl-D-alanine. MurAc(oyl-L-Ala-D-gamma-Glu-L-Lys-D-Ala-D-Ala)-diphospho-undecaprenol + UDP-N-acetyl-alpha-D-glucosamine <=> Undecaprenyl-diphospho-N-acetylmuramoyl-(N-acetylglucosamine)-L-alanyl-gamma-D-glutamyl-L-lysyl-D-alanyl-D-alanine + UDP (R05662, EC 2.4.1.227). Catalysed by UDP-N-acetylglucosamine--N-acetylmuramyl-(pentapeptide) pyrophosphoryl-undecaprenol N-acetylglucosamine transferase: Nmul_A2494.
  XTP <=> Xanthosine 5'-phosphate. XTP + H2O <=> Xanthosine 5'-phosphate + Diphosphate (R02720, EC 3.6.1.66). Catalysed by XTP/dITP diphosphohydrolase: Nmul_A0067.
  Pantetheine <=> Pantetheine 4'-phosphate. ATP + Pantetheine <=> ADP + Pantetheine 4'-phosphate (R02971, EC 2.7.1.33). Catalysed by type III pantothenate kinase: Nmul_A2081.
  UDP-N-acetylmuramoyl-L-alanine <=> UDP-N-acetylmuramate. ATP + UDP-N-acetylmuramate + L-Alanine <=> ADP + Orthophosphate + UDP-N-acetylmuramoyl-L-alanine (R03193, EC 6.3.2.8). Catalysed by UDP-N-acetylmuramate--alanine ligase: Nmul_A2493.
  3'-AMP <=> Adenosine. 3'-AMP + H2O <=> Adenosine + Orthophosphate (R01562, EC 3.1.3.6). Catalysed by 5'/3'-nucleotidase: Nmul_A0495.
  3'-UMP <=> Uridine. 3'-UMP + H2O <=> Uridine + Orthophosphate (R01877, EC 3.1.3.6). Catalysed by 5'/3'-nucleotidase: Nmul_A0495.
  Carbamate <=> Carbamoyl phosphate. ATP + Carbamate <=> ADP + Carbamoyl phosphate (R01395, EC 6.3.5.5). Catalysed by carbamoyl-phosphate synthase large subunit: Nmul_A0479; carbamoyl-phosphate synthase small subunit: Nmul_A0478.
  L-Selenocysteine <=> L-Alanine + Hydrogen selenide. L-Selenocysteine + Reduced acceptor <=> Hydrogen selenide + L-Alanine + Acceptor (R03599, EC 4.4.1.16). Catalysed by cysteine desulfurase / selenocysteine lyase: Nmul_A0699.
  Glutaminyl-tRNA <=> L-Glutamine. ATP + L-Glutamine + tRNA(Gln) <=> AMP + Diphosphate + Glutaminyl-tRNA (R03652, EC 6.1.1.18). Catalysed by glutaminyl-tRNA synthetase: Nmul_A2083.
  5,6-Dihydroxyindole <=> Indole-5,6-quinone. 2 5,6-Dihydroxyindole + Oxygen <=> 2 Indole-5,6-quinone + 2 H2O (R04884, EC 1.14.18.1). Catalysed by tyrosinase: Nmul_A0527, Nmul_A0920, Nmul_A2156.
  Glutaminyl-tRNA <=> L-Glutamyl-tRNA(Gln). Glutaminyl-tRNA + L-Glutamate + Orthophosphate + ADP <=> L-Glutamyl-tRNA(Gln) + L-Glutamine + ATP + H2O (R03905, EC 6.3.5.7). Catalysed by aspartyl-tRNA(Asn)/glutamyl-tRNA(Gln) amidotransferase subunit A: Nmul_A0322; aspartyl-tRNA(Asn)/glutamyl-tRNA(Gln) amidotransferase subunit B: Nmul_A0323; aspartyl-tRNA(Asn)/glutamyl-tRNA(Gln) amidotransferase subunit C: Nmul_A0321.
  3'-CMP <=> Cytidine. 3'-CMP + H2O <=> Cytidine + Orthophosphate (R02370, EC 3.1.3.6). Catalysed by 5'/3'-nucleotidase: Nmul_A0495.
  2-Methylbut-2-enoyl-CoA <=> (S)-2-Methylbutanoyl-CoA. (S)-2-Methylbutanoyl-CoA + Acceptor <=> 2-Methylbut-2-enoyl-CoA + Reduced acceptor (R03172, EC 1.3.8.7). Catalysed by acyl-CoA dehydrogenase: Nmul_A0967.
  4-Hydroxyphenylethanol <=> 4-Hydroxyphenylacetaldehyde. 4-Hydroxyphenylethanol + NAD+ <=> 4-Hydroxyphenylacetaldehyde + NADH + H+ (R04304, EC 1.1.1.90). Catalysed by aryl-alcohol dehydrogenase: Nmul_A1473.
  O-1-Alk-1-enyl-2-acyl-sn-glycero-3-phosphoethanolamine <=> 2-Acyl-1-(1-alkenyl)-sn-glycero-3-phosphate. O-1-Alk-1-enyl-2-acyl-sn-glycero-3-phosphoethanolamine + H2O <=> 2-Acyl-1-(1-alkenyl)-sn-glycero-3-phosphate + Ethanolamine (R07385, EC 3.1.4.4). Catalysed by phospholipase D1/2: Nmul_A1523.
  Phenylpropanoate <=> cis-3-(Carboxy-ethyl)-3,5-cyclo-hexadiene-1,2-diol. Phenylpropanoate + Oxygen + NADH + H+ <=> cis-3-(Carboxy-ethyl)-3,5-cyclo-hexadiene-1,2-diol + NAD+ (R06782, EC 1.14.12.19). Catalysed by 3-phenylpropionate/trans-cinnamate dioxygenase ferredoxin reductase component: Nmul_A0355.
  L-Selenocystathionine <=> Selenohomocysteine. L-Selenocystathionine + H2O <=> Selenohomocysteine + Ammonia + Pyruvate (R04941, EC 4.4.1.13). Catalysed by cysteine-S-conjugate beta-lyase: Nmul_A2256.
  Selenohomocysteine <=> L-Selenomethionine. Selenohomocysteine + 5-Methyltetrahydropteroyltri-L-glutamate <=> L-Selenomethionine + Tetrahydropteroyltri-L-glutamate (R09365, EC 2.1.1.13, 2.1.1.14). Catalysed by 5-methyltetrahydrofolate--homocysteine methyltransferase: Nmul_A0045; 5-methyltetrahydropteroyltriglutamate--homocysteine methyltransferase: Nmul_A2634.
  L-Selenomethionine <=> Selenomethionyl-tRNA(Met). ATP + L-Selenomethionine + tRNA(Met) <=> AMP + Diphosphate + Selenomethionyl-tRNA(Met) (R04773, EC 6.1.1.10). Catalysed by methionyl-tRNA synthetase: Nmul_A1936.
  Guanosine 3'-phosphate <=> Guanosine. Guanosine 3'-phosphate + H2O <=> Guanosine + Orthophosphate (R02148, EC 3.1.3.6). Catalysed by 5'/3'-nucleotidase: Nmul_A0495.
  trans-3-Chloroallyl aldehyde <=> trans-3-Chloro-2-propene-1-ol. trans-3-Chloro-2-propene-1-ol + NAD+ <=> trans-3-Chloroallyl aldehyde + NADH + H+ (R05233, EC 1.1.1.1). Catalysed by S-(hydroxymethyl)glutathione dehydrogenase / alcohol dehydrogenase: Nmul_A2272; alcohol dehydrogenase, propanol-preferring: Nmul_A1937.
  cis-3-Chloroallyl aldehyde <=> cis-3-Chloro-2-propene-1-ol. cis-3-Chloro-2-propene-1-ol + NAD+ <=> cis-3-Chloroallyl aldehyde + NADH + H+ (R05234, EC 1.1.1.1). Catalysed by S-(hydroxymethyl)glutathione dehydrogenase / alcohol dehydrogenase: Nmul_A2272; alcohol dehydrogenase, propanol-preferring: Nmul_A1937.
  15(S)-HPETE <=> Arachidonate. Arachidonate + Oxygen <=> 15(S)-HPETE (R01593, EC 1.13.11.33). Catalysed by arachidonate 15-lipoxygenase: Nmul_A0532.
  (S)-2-Aminobutanoate <=> 2-Oxobutanoate. (S)-2-Aminobutanoate + 2-Oxoglutarate <=> 2-Oxobutanoate + L-Glutamate (R10991, EC 2.6.1.42). Catalysed by branched-chain amino acid aminotransferase: Nmul_A1060.
  (S)-2-Aminobutanoate <=> gamma-L-Glutamyl-L-2-aminobutyrate. ATP + L-Glutamate + (S)-2-Aminobutanoate <=> ADP + Orthophosphate + gamma-L-Glutamyl-L-2-aminobutyrate (R10993, EC 6.3.2.2). Catalysed by glutamate---cysteine ligase: Nmul_A0216.
  gamma-L-Glutamyl-L-2-aminobutyrate <=> Ophthalmate. ATP + gamma-L-Glutamyl-L-2-aminobutyrate + Glycine <=> ADP + Orthophosphate + Ophthalmate (R10994, EC 6.3.2.3). Catalysed by glutathione synthase: Nmul_A0217.
  Isomaltose <=> D-Glucose. Isomaltose + H2O <=> alpha-D-Glucose + D-Glucose (R01718, EC 3.2.1.10). Catalysed by oligo-1,6-glucosidase: Nmul_A1251.
  Acyl-[acyl-carrier protein] <=> Acyl phosphate. Acyl-[acyl-carrier protein] + Orthophosphate <=> Acyl phosphate + Acyl-carrier protein (R12240, EC 2.3.1.274). Catalysed by phosphate acyltransferase: Nmul_A1071.
  Acyl-[acyl-carrier protein] + Malonyl-[acyl-carrier protein] <=> 3-Oxoacyl-[acyl-carrier protein] + CO2 + Acyl-carrier protein (R02768, EC 2.3.1.179). Catalysed by 3-oxoacyl-[acyl-carrier-protein] synthase II: Nmul_A0398, Nmul_A1076.

Other genes on the map
  Nmul_A1005: ubiquinol-cytochrome c reductase, iron-sulfur subunit [K00411; EC 7.1.1.8]
  Nmul_A1004: Cytochrome b/b6-like protein [K00412]
  Nmul_A1003: Cytochrome c1 [K00413]
  Nmul_A2141: Fatty acid desaturase [K00507; EC 1.14.19.1]
  Nmul_A0304: ATP synthase F0, A subunit [K02108]
  Nmul_A1657: ATP synthase F0 subcomplex A subunit [K02108]
  Nmul_A0306: ATP synthase F0, B subunit [K02109]
  Nmul_A1655: ATP synthase F0 subcomplex B subunit [K02109]
  Nmul_A0305: ATP synthase F0, C subunit [K02110]
  Nmul_A1656: ATP synthase F0 subcomplex C subunit [K02110]
  Nmul_A0308: ATP synthase F1 subcomplex alpha subunit [K02111; EC 7.1.2.2, 7.2.2.1]
  Nmul_A1654: ATP synthase F1, alpha subunit [K02111; EC 7.1.2.2, 7.2.2.1]
  Nmul_A0310: ATP synthase F1, beta subunit [K02112; EC 7.1.2.2, 7.2.2.1]
  Nmul_A1661: ATP synthase F1, beta subunit [K02112; EC 7.1.2.2, 7.2.2.1]
  Nmul_A0307: ATP synthase F1 subcomplex delta subunit [K02113]
  Nmul_A0311: ATP synthase F1 subcomplex epsilon subunit [K02114]
  Nmul_A1660: H+-transporting two-sector ATPase, delta/epsilon subunit [K02114]
  Nmul_A0309: ATP synthase F1 subcomplex gamma subunit [K02115]
  Nmul_A1653: H+-transporting two-sector ATPase, gamma subunit [K02115]
  Nmul_A0185: Cytochrome c oxidase assembly protein CtaG/Cox11 [K02258]
  Nmul_A0184: Cytochrome-c oxidase [K02274; EC 7.1.1.9]
  Nmul_A0459: Cytochrome-c oxidase [K02274; EC 7.1.1.9]
  Nmul_A1776: Cytochrome-c oxidase [K02274; EC 7.1.1.9]
  Nmul_A2666: Cytochrome c oxidase, subunit I [K02274; EC 7.1.1.9]
  Nmul_A0183: cytochrome c oxidase, subunit II [K02275; EC 7.1.1.9]
  Nmul_A0460: Cytochrome c oxidase, subunit II [K02275; EC 7.1.1.9]
  Nmul_A1777: Cytochrome c oxidase, subunit II [K02275; EC 7.1.1.9]
  Nmul_A2667: Cytochrome c oxidase, subunit II [K02275; EC 7.1.1.9]
  Nmul_A0187: Cytochrome c oxidase, subunit III [K02276; EC 7.1.1.9]
  Nmul_A0458: putative cytochrome c oxidase subunit I [K02276; EC 7.1.1.9]
  Nmul_A1775: Cytochrome c oxidase, subunit III [K02276; EC 7.1.1.9]
  Nmul_A2500: peptidoglycan synthetase FtsI [K03587; EC 3.4.16.4]
  Nmul_A0539: Monofunctional biosynthetic peptidoglycan transglycosylase [K03814; EC 2.4.99.28]
  Nmul_A0796: FAD-dependent pyridine nucleotide-disulfide oxidoreductase [K03885; EC 1.6.5.9]
  Nmul_A2001: FAD-dependent pyridine nucleotide-disulfide oxidoreductase [K03885; EC 1.6.5.9]
  Nmul_A2078: Penicillin-binding protein 1A [K05366; EC 2.4.99.28, 3.4.16.4]
  Nmul_A0317: cell elongation-specific peptidoglycan D,D-transpeptidase [K05515; EC 3.4.16.4]
  Nmul_A1991: penicillin-binding protein 6, Serine peptidase, MEROPS family S11 [K07258; EC 3.4.16.4]
  Nmul_A2367: D-Ala-D-Ala carboxypeptidase PBP3, Serine peptidase, MEROPS family S13 [K07259; EC 3.4.16.4, 3.4.21.-]
  Nmul_A0344: Cytochrome c, class I [K08738]
  Nmul_A1825: L-lysine 6-monooxygenase (NADPH) [K10531; EC 1.14.13.195, 1.14.13.196]
  Nmul_A0230: NAD-dependent epimerase/dehydratase [K28561; EC 1.-.-.-]

Modules complete in this genome
  Valine/isoleucine biosynthesis, pyruvate => valine / 2-oxobutanoate => isoleucine (M00019)
  Serine biosynthesis, glycerate-3P => serine (M00020)
  Cysteine biosynthesis, serine => cysteine (M00021)
  Shikimate pathway, phosphoenolpyruvate + erythrose-4P => chorismate (M00022)
  Tryptophan biosynthesis, chorismate => tryptophan (M00023)
  Tetrahydrofolate biosynthesis, GTP => THF (M00126)
  Histidine biosynthesis, PRPP => histidine (M00026)
  Ornithine biosynthesis, glutamate => ornithine (M00028)
  Formaldehyde assimilation, serine pathway (M00346)
  De novo purine biosynthesis, PRPP + glutamine => IMP (M00048)
  Adenine ribonucleotide biosynthesis, IMP => ADP,ATP (M00049)
  Guanine ribonucleotide biosynthesis, IMP => GDP,GTP (M00050)
  Pyrimidine ribonucleotide biosynthesis, UMP => UDP/UTP,CDP/CTP (M00052)
  Deoxyribonucleotide biosynthesis, ADP/GDP/CDP/UDP => dATP/dGTP/dCTP/dUTP (M00053)
  beta-Oxidation, acyl-CoA synthesis (M00086)
  NADH:quinone oxidoreductase, prokaryotes (M00144)
  Succinate dehydrogenase, prokaryotes (M00149)
  Citrate cycle, first carbon oxidation, oxaloacetate => 2-oxoglutarate (M00010)
  Citrate cycle, second carbon oxidation, 2-oxoglutarate => oxaloacetate (M00011)
  Glycolysis, core module involving three-carbon compounds (M00002)
  Pentose phosphate pathway (Pentose phosphate cycle) (M00004)
  PRPP biosynthesis, ribose-5P => PRPP (M00005)
  Pentose phosphate pathway, oxidative phase, glucose-6P => ribulose-5P (M00006)
  Glycolysis (Embden-Meyerhof pathway), glucose => pyruvate (M00001)
  NAD biosynthesis, aspartate => quinolinate => NAD (M00115)
  Ubiquinone biosynthesis, prokaryotes, chorismate (+ polyprenyl-PP) => ubiquinol (M00117)
  Glutathione biosynthesis, glutamate => glutathione (M00118)
  Pentose phosphate pathway, non-oxidative phase, fructose-6P => ribose-5P (M00007)
  Citrate cycle (TCA cycle, Krebs cycle) (M00009)
  Proline biosynthesis, glutamate => proline (M00015)
  Lysine biosynthesis, succinyl-DAP pathway, aspartate => lysine (M00016)
  Threonine biosynthesis, aspartate => homoserine => threonine (M00018)
  Coenzyme A biosynthesis, pantothenate => CoA (M00120)
  Heme biosynthesis, plants and bacteria, glutamate => heme (M00121)
  Biotin biosynthesis, pimeloyl-ACP/CoA => biotin (M00123)
  Nitrification, ammonia => nitrite (M00528)
  Cytochrome bc1 complex respiratory unit (M00151)
  Cytochrome c oxidase, prokaryotes (M00155)
  UDP-Glc biosynthesis, Glc => UDP-Glc (M00549)
  Glycine cleavage system (M00621)
  UDP-Gal biosynthesis, Gal => UDP-Gal (M00554)
  Trehalose biosynthesis, D-glucose-1P => trehalose (M00565)
  Isoleucine biosynthesis, threonine => 2-oxobutanoate => isoleucine (M00570)
  Pimeloyl-ACP biosynthesis, BioC-BioH pathway, malonyl-ACP => pimeloyl-ACP (M00572)
  F-type ATPase, prokaryotes and chloroplasts (M00157)
  Leucine biosynthesis, 2-oxoisovalerate => 2-oxoisocaproate (M00432)
  Fatty acid biosynthesis, initiation (M00082)
  Fatty acid biosynthesis, elongation (M00083)
  CAM (Crassulacean acid metabolism), dark (M00168)
  Pyruvate oxidation, pyruvate => acetyl-CoA (M00307)
  Phosphatidylethanolamine (PE) biosynthesis, PA => PS => PE (M00093)
  Arginine biosynthesis, ornithine => arginine (M00844)
  Siroheme biosynthesis, glutamyl-tRNA => siroheme (M00846)
  dTDP-L-Rha biosynthesis, Glc-1P => dTDP-L-Rha (M00793)
  Glycogen biosynthesis, glucose-1P => glycogen/starch (M00854)
  Lipoic acid biosynthesis, plants and bacteria, octanoyl-ACP => dihydrolipoyl-E2/H (M00881)
  Pyrimidine deoxyribonucleotide biosynthesis, UDP => dTTP (M00938)
  Proline degradation, proline => glutamate (M00970)
  UDP-GlcNAc biosynthesis, prokaryotes, Fru-6P => UDP-GlcNAc (M00909)
  UDP-MurNAc biosynthesis, Fru-6P => UDP-MurNAc (M00995)
  UDP-GalNAcA biosynthesis, UDP-GlcNAc => UDP-GalNAcA (M01036)
  PreQ1 biosynthesis, GTP => 7-Aminomethyl-7-deazaguanine (M00988)
  UDP-MurNAc biosynthesis, anhMurNAc => UDP-MurNAc (M00996)
  Methylcitrate cycle (M00982)
  GDP-Man biosynthesis, Fru-6P => GDP-Man (M01000)
